L-lyxose degradation in an organism or community that the file does not name
Subsystem of output_orthofinder_from_LF82 (PaulineGHG/aucomana), a genome-scale metabolic model of an organism or community that the file does not name. It holds 3 reactions and 5 genes.

1. L-xylulose/3-keto-L-gulonate kinase
   L-xylulose + ATP → H+ + L-xylulose 5-phosphate + ADP  (cytosol)
   Genes: EC042_3886

2. L-ribulose-5-phosphate 3-epimerase ulae
   L-xylulose 5-phosphate → L-ribulose 5-phosphate  (cytosol)
   Genes: EC042_3888

3. L-ribulose-5-phosphate 4-epimerase ulaF
   L-ribulose 5-phosphate ⇌ D-xylulose 5-phosphate  (cytosol)
   Genes: (EC042_3889) or (EC042_4680) or (EC042_0064)